Geraniol degradation in an organism or community that the file does not name
Subsystem of Anoxybacillus_SEED_model (itsamit/GCM), a genome-scale metabolic model of an organism or community that the file does not name. It holds 4 reactions and 2 genes.
The model file names no subsystems; reactions are grouped by the subsystem or pathway that their identifiers have in BiGG, VMH, KEGG or MetaCyc, so a group may be only a fragment of its pathway.

reaction | equation | compartment | EC | gene rule | PMID
rxn07875 | H2O + NAD + Geranial ⇌ NADH + 2 H+ + Geranic acid | cytosol_0 | 1.2.1.-, 1.2.1.86 | fig|6666666.1000596.peg.622 | -
rxn07876 | H2O + NAD + (R)-(+)-Citronellal ⇌ NADH + 2 H+ + Citronellate | cytosol_0 | 1.2.1.- | fig|6666666.1000596.peg.622 | -
rxn07885 | H2O + NAD + (S)-(-)-Citronellal ⇌ NADH + 2 H+ + Citronellate | cytosol_0 | 1.2.1.- | fig|6666666.1000596.peg.622 | -
3-hydroxy-5-methylhex-4-enoyl-CoA:NAD+ oxidoreductase | NAD + 3-Hydroxy-5-methylhex-4-enoyl-CoA ⇌ NADH + H+ + 5-Methyl-3-oxo-4-hexenoyl-CoA | cytosol_0 | 1.1.1.35 | fig|6666666.1000596.peg.3846 | -

Genes: fig|6666666.1000596.peg.622, fig|6666666.1000596.peg.3846